beta-Alanine metabolism in Calothrix sp. 336/3
Subsystem of KBase model GCF_000734895.2, a genome-scale metabolic model of Calothrix sp. 336/3. It holds 4 reactions and 7 genes.
The model file names no subsystems; reactions are grouped by the subsystem or pathway that their identifiers have in BiGG, VMH, KEGG or MetaCyc, so a group may be only a fragment of its pathway.

- 3-Hydroxypropanoyl-CoA ⇌ H2O + Acrylyl-CoA in the cytosol. 3-Hydroxypropionyl-CoA hydro-lyase (EC 4.2.1.116, 4.2.1.17), encoded by IJ00_RS02940 and IJ00_RS23765.
- L-Aspartate + H+ → CO2 + beta-Alanine in the cytosol. L-aspartate 1-carboxy-lyase (beta-alanine-forming) (EC 4.1.1.11, 4.1.1.15), encoded by IJ00_RS18290.
- NADH + 2 H+ + beta-Alanine ⇌ H2O + NAD + 3-Aminopropanal in the cytosol. 3-aminopropanal:NAD+ oxidoreductase (EC 1.2.1.-, 1.2.1.19, 1.2.1.3), encoded by IJ00_RS11675 and IJ00_RS26175 and IJ00_RS18705.
- ATP + beta-Alanine + Pantoate → PPi + AMP + 2 H+ + PAN in the cytosol. (R)-Pantoate:beta-alanine ligase (AMP-forming) (EC 6.3.2.1), encoded by IJ00_RS16445.

Genes: IJ00_RS02940, IJ00_RS23765, IJ00_RS18290, IJ00_RS11675, IJ00_RS26175, IJ00_RS18705, IJ00_RS16445